One subsystem of Brevundimonas-naejangsanensis (paromita98/RECONSTRUCTION-OF-GENOME-SCALE-METABOLIC-MODEL), a genome-scale metabolic model of Brevundimonas naejangsanensis: 15 reactions and 6 genes.

1. (S)-malate:NAD+ oxidoreductase, EC 1.1.1.37
   NAD + L-Malate <-> H+ + NADH + Oxaloacetate  (cytosol)
   Genes: NZ_CP032707_1_1046456_1045521
   KEGG R00342; MetaNetX MNXR101439

2. (S)-malate hydro-lyase (fumarate-forming), EC 4.2.1.2
   L-Malate <-> H2O + Fumarate  (cytosol)
   Genes: NZ_CP032707_1_2383937_2382564
   KEGG R01082; MetaNetX MNXR99705

3. fumarate reductase, EC 1.3.5.1
   Fumarate + Menaquinol 8 -> Succinate + Menaquinone 8  (cytosol)
   Genes: NZ_CP032707_1_1048749_1050530 or NZ_CP032707_1_1050633_1051313

4. Succinate:CoA ligase (ADP-forming), EC 6.2.1.5
   ATP + CoA + Succinate <-> Phosphate + ADP + Succinyl-CoA  (cytosol)
   Genes: NZ_CP032707_1_993773_992877 and NZ_CP032707_1_995020_993836
   KEGG R00405; MetaNetX MNXR104635

5. 2-oxoglutarate synthase, EC 1.2.7.3, 1.2.7.9
   H+ + CO2 + Succinyl-CoA + 2 Reducedferredoxin <-> CoA + 2-Oxoglutarate + 2 Oxidizedferredoxin  (cytosol)

6. pyruvate ferredoxin oxidoreductase, EC 1.2.7.1, 1.2.7.2
   H+ + CO2 + Acetyl-CoA + 2 Reducedferredoxin <-> Pyruvate + CoA + 2 Oxidizedferredoxin  (cytosol)

7. Pyruvate:carbon-dioxide ligase (ADP-forming), EC 6.4.1.1
   Pyruvate + ATP + H2CO3 -> Phosphate + H+ + ADP + Oxaloacetate  (cytosol)
   KEGG R00344; MetaNetX MNXR102391

8. PDH2, EC 1.2.7.1, 1.2.7.2
   2 H+ + Pyruvate + CoA + FMN -> CO2 + Acetyl-CoA + FMNH2  (cytosol)

9. 2-oxobutanoate:ferredoxin 2-oxidoreductase (CoA-propionylating), EC 1.2.7.1, 1.2.7.2
   CoA + 2-Oxobutyrate + 2 Oxidizedferredoxin -> H+ + CO2 + Propionyl-CoA + 2 Reducedferredoxin  (cytosol)

10. fumarate reductase complex (i.e. FRD, involved in anaerobic respiration, repressed in aerobic respiration), EC 1.3.5.1
   Succinate + Ubiquinone-8 -> Fumarate + Ubiquinol-8  (cytosol)
   Genes: NZ_CP032707_1_1048749_1050530 or NZ_CP032707_1_1050633_1051313

11. fumarate reductase, EC 1.3.5.1
   Fumarate + 2-Demethylmenaquinol 8 -> Succinate + 2-Demethylmenaquinone 8  (cytosol)
   Genes: NZ_CP032707_1_1048749_1050530 or NZ_CP032707_1_1050633_1051313

12. Succinic dehydrogenase, EC 1.3.5.1
   Succinate + Ubiquinone-6 -> Fumarate + Ubiquinol-6  (cytosol)
   Genes: NZ_CP032707_1_1048749_1050530 or NZ_CP032707_1_1050633_1051313

13. succinate dehydrogenase (menaquinol 7:0 proton), EC 1.3.5.1
   Fumarate [cytosol] + mql7 [extracellular space] <-> Succinate [cytosol] + Menaquinone 7 [extracellular space]
   Genes: NZ_CP032707_1_1048749_1050530 or NZ_CP032707_1_1050633_1051313

14. succinate dehydrogenase (methylmenaquinol 7: 0proton), EC 1.3.5.1
   Fumarate [cytosol] + methymenaquinol 7 [extracellular space] -> Succinate [cytosol] + methylmenaquinone 7 [extracellular space]
   Genes: NZ_CP032707_1_1048749_1050530 or NZ_CP032707_1_1050633_1051313

15. Itaconate:CoA ligase (ADP-forming), EC 6.2.1.5
   H+ + ATP + CoA + Itaconate <-> Phosphate + ADP + Itaconyl-CoA  (cytosol)
   Genes: NZ_CP032707_1_993773_992877 and NZ_CP032707_1_995020_993836
   KEGG R02404; MetaNetX MNXR100884

Subsystem: incomplete reductive TCA cycle